iAF1260 (SergioPachonDotor/OptKnock-Threonine_Prod): Murein Biosynthesis
Organism: an organism or community that the file does not name
15 reactions.
The model file names no subsystems; reactions are grouped by the subsystem or pathway that their identifiers have in BiGG, VMH, KEGG or MetaCyc, so a group may be only a fragment of its pathway.

- 2 Undecaprenyl-diphospho-N-acetylmuramoyl-(N-acetylglucosamine)-L-ala-D-glu-meso-2,6-diaminopimeloyl-D-ala-D-ala [cytosol] → 2 H+ [cytosol] + Two linked disacharide pentapeptide murein units (uncrosslinked, middle of chain) [periplasm] + 2 Undecaprenyl diphosphate [cytosol]. Murein polymerizing transglycosylase, no gene assigned.
- Two linked disacharide pentapeptide murein units (uncrosslinked, middle of chain) → D-Alanine + Two disacharide linked murein units, pentapeptide crosslinked tetrapeptide (A2pm->D-ala) (middle of chain) in the periplasm. Murein crosslinking transpeptidase 1A:(A2pm->D-ala) (periplasm), no gene assigned.
- H2O + Two disacharide linked murein units, pentapeptide crosslinked tetrapeptide (A2pm->D-ala) (middle of chain) → D-Alanine + Two disacharide linked murein units, tetrapeptide corsslinked tetrapeptide (A2pm->D-ala) (middle of chain) in the periplasm. Murein D,D-carboxypeptidase (murein5px4p) (periplasm) (EC 3.4.16.4), no gene assigned.
- H2O + Two disacharide linked murein units, pentapeptide crosslinked tetrapeptide (A2pm->D-ala) (middle of chain) → D-Alanyl-D-alanine + Two disacharide linked murein units, tripeptide crosslinked tetrapeptide (A2pm->D-ala) (middle of chain) in the periplasm. Murein L,D-carboxypeptidase (murein5px4p) (periplasm) (EC 3.4.17.13), no gene assigned.
- Two linked disacharide pentapeptide murein units (uncrosslinked, middle of chain) → D-Alanyl-D-alanine + Two disacharide linked murein units, pentapeptide corsslinked tripeptide (A2pm->A2pm) (middle of chain) in the periplasm. Murein crosslinking transpeptidase 1B:(A2pm->A2pm) (periplasm), no gene assigned.
- H2O + Two disacharide linked murein units, pentapeptide corsslinked tripeptide (A2pm->A2pm) (middle of chain) → D-Alanyl-D-alanine + Two disacharide linked murein units, tripeptide crosslinked tripeptide (A2pm->A2pm) (middle of chain) in the periplasm. Murein L,D-carboxypeptidase (murein5px3p) (periplasm) (EC 3.4.17.13), no gene assigned.
- H2O + Two linked disacharide pentapeptide murein units (uncrosslinked, middle of chain) → D-Alanine + Two linked disacharide pentapeptide and tetrapeptide murein units (uncrosslinked, middle of chain) in the periplasm. Murein D,D-carboxypeptidase (murein5p5p) (periplasm) (EC 3.4.16.4), no gene assigned.
- H2O + Two linked disacharide pentapeptide and tetrapeptide murein units (uncrosslinked, middle of chain) → D-Alanine + Two linked disacharide tetrapeptide murein units (uncrosslinked, middle of chain) in the periplasm. Murein D,D-carboxypeptidase (murein5p4p) (periplasm) (EC 3.4.16.4), no gene assigned.
- H2O + Two linked disacharide tetrapeptide murein units (uncrosslinked, middle of chain) → D-Alanine + Two linked disacharide tetrapeptide and tripeptide murein units (uncrosslinked, middle of chain) in the periplasm. Murein L,D-carboxypeptidase (murein4p4p) (periplasm) (EC 3.4.17.13), no gene assigned.
- H2O + Two linked disacharide tetrapeptide and tripeptide murein units (uncrosslinked, middle of chain) → D-Alanine + Two linked disacharide tripeptide murein units (uncrosslinked, middle of chain) in the periplasm. Murein L,D-carboxypeptidase (murein4p3p) (periplasm) (EC 3.4.17.13), no gene assigned.
- H2O + Two linked disacharide pentapeptide murein units (uncrosslinked, middle of chain) → D-Alanyl-D-alanine + Two linked disacharide pentapeptide and tripeptide murein units (uncrosslinked, middle of chain) in the periplasm. Murein L,D-carboxypeptidase (murein5p5p) (periplasm) (EC 3.4.17.13), no gene assigned.
- H2O + Two linked disacharide pentapeptide and tripeptide murein units (uncrosslinked, middle of chain) → D-Alanine + Two linked disacharide tetrapeptide and tripeptide murein units (uncrosslinked, middle of chain) in the periplasm. Murein D,D-carboxypeptidase (murein5p3p) (periplasm) (EC 3.4.16.4), no gene assigned.
- Two linked disacharide pentapeptide murein units (uncrosslinked, middle of chain) [periplasm] + Undecaprenyl-diphospho-N-acetylmuramoyl-(N-acetylglucosamine)-L-ala-D-glu-meso-2,6-diaminopimeloyl-D-ala-D-ala [cytosol] → H+ [cytosol] + Three linked disacharide pentapeptide murein units (uncrosslinked, middle of chain) [periplasm] + Undecaprenyl diphosphate [cytosol]. Murein polymerizing transglycosylase 2 (three linked units), no gene assigned.
- Three linked disacharide pentapeptide murein units (uncrosslinked, middle of chain) → 2 D-Alanine + Three disacharide linked murein units (pentapeptide crosslinked tetrapeptide (A2pm->D-ala) tetrapeptide corsslinked tetrapeptide (A2pm->D-ala)) (middle of chain) in the periplasm. Murein crosslinking transpeptidase 1A:(A2pm->D-ala) (periplasm), no gene assigned.
- H2O + Three disacharide linked murein units (pentapeptide crosslinked tetrapeptide (A2pm->D-ala) tetrapeptide corsslinked tetrapeptide (A2pm->D-ala)) (middle of chain) → D-Alanine + Three disacharide linked murein units (tetrapeptide crosslinked tetrapeptide (A2pm->D-ala) & tetrapeptide corsslinked tetrapeptide (A2pm->D-ala)) (middle of chain) in the periplasm. Murein D,D-carboxypeptidase (murein5px4px4p) (periplasm) (EC 3.4.16.4), no gene assigned.